One subsystem of AGORA2 Fulvimarina pelagi DSM 15513, a genome-scale metabolic model of Fulvimarina pelagi DSM 15513, version 2.01: 3 reactions and 1 gene.

- 4-Hydroxymethylsalicylate + 2 H+ + NADH + O2 → 4-Hydroxymethylcatechol + CO2 + H2O + NAD+ in the cytosol. salicylate,NADH:oxygen oxidoreductase (EC 1.14.13.1), encoded by AUL26_RS05885.
- 2 H+ + m-Cresotic acid + NADH + O2 → 4-Methylcatechol + CO2 + H2O + NAD+ in the cytosol. salicylate,NADH:oxygen oxidoreductase (EC 1.14.13.1), encoded by AUL26_RS05885.
- 3-Methylsalicylate + 2 H+ + NADH + O2 → 3-Methylcatechol + CO2 + H2O + NAD+ in the cytosol. salicylate,NADH:oxygen oxidoreductase (EC 1.14.13.1), encoded by AUL26_RS05885.

Subsystem: Naphthalene degradation